One subsystem of KBase model GCF_000164985.3, a genome-scale metabolic model of Paenibacillus polymyxa SC2: 3 reactions and 3 genes.
The model file names no subsystems; reactions are grouped by the subsystem or pathway that their identifiers have in BiGG, VMH, KEGG or MetaCyc, so a group may be only a fragment of its pathway.

- NADP + (S)-3-Hydroxybutyryl-CoA ⇌ NADPH + H+ + Acetoacetyl-CoA in the cytosol. (S)-3-Hydroxybutanoyl-CoA:NADP+ oxidoreductase (EC 1.1.1.157), encoded by PPSC2_RS43100. KEGG R01976.
- H+ + 4-Carboxymuconolactone → CO2 + 3-oxoadipate-enol-lactone in the cytosol. 4-Carboxymuconolactone carboxy-lyase (EC 4.1.1.44), encoded by PPSC2_RS37205. KEGG R03470.
- 2-Hydroxymuconate → 4-Oxalocrotonate in the cytosol. 4-oxalocrotonate tautomerase (EC 5.3.2.-, 5.3.2.6), encoded by PPSC2_RS37200. KEGG R03966.

Genes: PPSC2_RS43100, PPSC2_RS37205, PPSC2_RS37200

Subsystem: Benzoate degradation